Purine metabolism - Acinetobacter sp. NyZ410
KEGG pathway acny00230
Organism: Acinetobacter sp. NyZ410 (Prokaryotes > Bacteria > other Gammaproteobacteria > Acinetobacter)
Genes are placed on KEGG's reference pathway by orthology. The organism may not use every step.
Only part of this genome's gene assignments is listed here.
Class: Metabolism > Nucleotide metabolism

[De novo purine biosynthesis, PRPP + glutamine => IMP (module M00048, complete in this genome)]
1. 5-Phospho-alpha-D-ribose 1-diphosphate + L-Glutamine => 5-Phosphoribosylamine. 5-Phosphoribosylamine + Diphosphate + L-Glutamate <=> L-Glutamine + 5-Phospho-alpha-D-ribose 1-diphosphate + H2O (R01072, EC 2.4.2.14). Catalysed by amidophosphoribosyltransferase: purF (MTO68_14075).
2. 5-Phosphoribosylamine => 5'-Phosphoribosylglycinamide. Reaction R04144.
3. 5'-Phosphoribosylglycinamide => 5'-Phosphoribosyl-N-formylglycinamide. Reaction R04325 or R06974.
4. 5'-Phosphoribosyl-N-formylglycinamide => 2-(Formamido)-N1-(5'-phosphoribosyl)acetamidine. ATP + 5'-Phosphoribosyl-N-formylglycinamide + L-Glutamine + H2O <=> ADP + Orthophosphate + 2-(Formamido)-N1-(5'-phosphoribosyl)acetamidine + L-Glutamate (R04463, EC 6.3.5.3). Catalysed by phosphoribosylformylglycinamidine synthase: purL (MTO68_14895).
5. 2-(Formamido)-N1-(5'-phosphoribosyl)acetamidine => Aminoimidazole ribotide. ATP + 2-(Formamido)-N1-(5'-phosphoribosyl)acetamidine <=> ADP + Orthophosphate + Aminoimidazole ribotide (R04208, EC 6.3.3.1). Catalysed by phosphoribosylformylglycinamidine cyclo-ligase: purM (MTO68_07930).
6. Aminoimidazole ribotide => 5-Carboxyamino-1-(5-phospho-D-ribosyl)imidazole. Reaction R07404.
7. 5-Carboxyamino-1-(5-phospho-D-ribosyl)imidazole <=> 1-(5-Phospho-D-ribosyl)-5-amino-4-imidazolecarboxylate. Reaction R07405.
8. 1-(5-Phospho-D-ribosyl)-5-amino-4-imidazolecarboxylate <=> 1-(5'-Phosphoribosyl)-5-amino-4-(N-succinocarboxamide)-imidazole. ATP + 1-(5-Phospho-D-ribosyl)-5-amino-4-imidazolecarboxylate + L-Aspartate <=> ADP + Orthophosphate + 1-(5'-Phosphoribosyl)-5-amino-4-(N-succinocarboxamide)-imidazole (R04591, EC 6.3.2.6). Catalysed by phosphoribosylaminoimidazole-succinocarboxamide synthase: MTO68_00405.
9. 1-(5'-Phosphoribosyl)-5-amino-4-(N-succinocarboxamide)-imidazole <=> 1-(5'-Phosphoribosyl)-5-amino-4-imidazolecarboxamide. 1-(5'-Phosphoribosyl)-5-amino-4-(N-succinocarboxamide)-imidazole <=> Fumarate + 1-(5'-Phosphoribosyl)-5-amino-4-imidazolecarboxamide (R04559, EC 4.3.2.2). Catalysed by adenylosuccinate lyase: purB (MTO68_09240).
10. 1-(5'-Phosphoribosyl)-5-amino-4-imidazolecarboxamide => 1-(5'-Phosphoribosyl)-5-formamido-4-imidazolecarboxamide. 10-Formyltetrahydrofolate + 1-(5'-Phosphoribosyl)-5-amino-4-imidazolecarboxamide <=> Tetrahydrofolate + 1-(5'-Phosphoribosyl)-5-formamido-4-imidazolecarboxamide (R04560, EC 2.1.2.3). Catalysed by phosphoribosylaminoimidazolecarboxamide formyltransferase / IMP cyclohydrolase: purH (MTO68_14445).
11. 1-(5'-Phosphoribosyl)-5-formamido-4-imidazolecarboxamide <=> IMP. IMP + H2O <=> 1-(5'-Phosphoribosyl)-5-formamido-4-imidazolecarboxamide (R01127, EC 3.5.4.10). Catalysed by phosphoribosylaminoimidazolecarboxamide formyltransferase / IMP cyclohydrolase: purH.

[Adenine ribonucleotide biosynthesis, IMP => ADP,ATP (module M00049, complete in this genome)]
1. IMP => N6-(1,2-Dicarboxyethyl)-AMP. Reaction R01135.
2. N6-(1,2-Dicarboxyethyl)-AMP => AMP. N6-(1,2-Dicarboxyethyl)-AMP <=> Fumarate + AMP (R01083, EC 4.3.2.2). Catalysed by adenylosuccinate lyase: purB.
3. AMP <=> ADP. Reaction R00127 or R00333.
4. ADP <=> ATP. ATP + NDP <=> ADP + Nucleoside triphosphate (R00331, EC 2.7.4.6). Catalysed by nucleoside-diphosphate kinase: ndk (MTO68_20220).

[Guanine ribonucleotide biosynthesis, IMP => GDP,GTP (module M00050, partly present)]
1. IMP => Xanthosine 5'-phosphate. Reaction R01130.
2. Xanthosine 5'-phosphate => GMP. ATP + Xanthosine 5'-phosphate + Ammonia <=> AMP + Diphosphate + GMP (R01230, EC 6.3.5.2). Catalysed by GMP synthase (glutamine-hydrolysing): guaA (MTO68_22400). Alternatively: ATP + Xanthosine 5'-phosphate + L-Glutamine + H2O <=> AMP + Diphosphate + GMP + L-Glutamate (R01231, EC 6.3.5.2). Catalysed by GMP synthase (glutamine-hydrolysing): guaA.
3. GMP <=> GDP. Reaction R00332.
4. GDP <=> GTP. ATP + GDP <=> ADP + GTP (R00330, EC 2.7.4.6). Catalysed by nucleoside-diphosphate kinase: ndk.

[Further reactions]
  IMP => Inosine. IMP + H2O <=> Inosine + Orthophosphate (R01126, EC 3.1.3.5). Catalysed by 5'/3'-nucleotidase: surE (MTO68_09285).
  AMP => Adenosine. AMP + H2O <=> Adenosine + Orthophosphate (R00183, EC 3.1.3.5). Catalysed by 5'/3'-nucleotidase: surE.
  Allantoate <=> Urea. Allantoate + H2O <=> (S)-Ureidoglycolate + Urea (R02422, EC 3.5.3.4). Catalysed by allantoicase: alc (MTO68_12080).
  GMP => Guanosine. GMP + H2O <=> Guanosine + Orthophosphate (R01227, EC 3.1.3.5). Catalysed by 5'/3'-nucleotidase: surE.
  Hypoxanthine => IMP. IMP + Diphosphate <=> Hypoxanthine + 5-Phospho-alpha-D-ribose 1-diphosphate (R01132, EC 2.4.2.8). Catalysed by hypoxanthine phosphoribosyltransferase: hpt (MTO68_23035).
  dADP <=> dATP. ATP + dADP <=> ADP + dATP (R01137, EC 2.7.4.6). Catalysed by nucleoside-diphosphate kinase: ndk.
  dAMP <=> Deoxyadenosine. dAMP + H2O <=> Deoxyadenosine + Orthophosphate (R02088, EC 3.1.3.5). Catalysed by 5'/3'-nucleotidase: surE.
  Xanthine => Xanthosine 5'-phosphate. Xanthosine 5'-phosphate + Diphosphate <=> Xanthine + 5-Phospho-alpha-D-ribose 1-diphosphate (R02142, EC 2.4.2.8). Catalysed by hypoxanthine phosphoribosyltransferase: hpt.
  Xanthosine 5'-phosphate => Xanthosine. Xanthosine 5'-phosphate + H2O <=> Xanthosine + Orthophosphate (R02719, EC 3.1.3.5). Catalysed by 5'/3'-nucleotidase: surE.
  Urea => HCO3- + Ammonia. Urea + 2 H2O <=> HCO3- + 2 Ammonia (R13420, EC 3.5.1.5). Catalysed by urease subunit alpha: ureC (MTO68_12130); urease subunit beta: MTO68_12135; urease subunit gamma: ureA (MTO68_12140).
  ATP => AMP. ATP + H2O <=> AMP + Diphosphate (R00087, EC 3.6.1.9). Catalysed by nucleoside triphosphate diphosphatase: mazG (MTO68_20110).
  Guanine => GMP. GMP + Diphosphate <=> Guanine + 5-Phospho-alpha-D-ribose 1-diphosphate (R01229, EC 2.4.2.8). Catalysed by hypoxanthine phosphoribosyltransferase: hpt.
  dGDP <=> dGTP. ATP + dGDP <=> ADP + dGTP (R01857, EC 2.7.4.6). Catalysed by nucleoside-diphosphate kinase: ndk.
  dGTP => dGMP. dGTP + H2O <=> dGMP + Diphosphate (R01855, EC 3.6.1.-). Catalysed by XTP/dITP diphosphohydrolase: rdgB (MTO68_02740).
  dGMP <=> Deoxyguanosine. dGMP + H2O <=> Deoxyguanosine + Orthophosphate (R01968, EC 3.1.3.5). Catalysed by 5'/3'-nucleotidase: surE.
  N6-Succino-2-amino-2'-deoxyadenylate => dZMP. N6-Succino-2-amino-2'-deoxyadenylate <=> dZMP + Fumarate (R12851, EC 4.3.2.2). Catalysed by adenylosuccinate lyase: purB.
  dZDP => dZTP. dZDP + ATP <=> dZTP + ADP (R12853, EC 2.7.4.6). Catalysed by nucleoside-diphosphate kinase: ndk.
  GTP => GMP. GTP + H2O <=> GMP + Diphosphate (R00426, EC 3.6.1.9). Catalysed by nucleoside triphosphate diphosphatase: mazG.
  Guanosine 3'-diphosphate 5'-triphosphate <=> Guanosine 3',5'-bis(diphosphate). Guanosine 3'-diphosphate 5'-triphosphate + H2O <=> Guanosine 3',5'-bis(diphosphate) + Orthophosphate (R03409, EC 3.6.1.11, 3.6.1.40). Catalysed by exopolyphosphatase / guanosine-5'-triphosphate,3'-diphosphate pyrophosphatase: ppx (MTO68_03665).
  IDP <=> ITP. ATP + IDP <=> ADP + ITP (R00722, EC 2.7.4.6). Catalysed by nucleoside-diphosphate kinase: ndk.
  ITP => IMP. ITP + H2O <=> IMP + Diphosphate (R00720, EC 3.6.1.66). Catalysed by XTP/dITP diphosphohydrolase: rdgB; nucleoside triphosphate diphosphatase: mazG.
  XTP => Xanthosine 5'-phosphate. XTP + H2O <=> Xanthosine 5'-phosphate + Diphosphate (R02720, EC 3.6.1.66). Catalysed by XTP/dITP diphosphohydrolase: rdgB.
  dIDP <=> dITP. ATP + dIDP <=> ADP + dITP (R03530, EC 2.7.4.6). Catalysed by nucleoside-diphosphate kinase: ndk.
  dITP => 2'-Deoxyinosine 5'-phosphate. dITP + H2O <=> 2'-Deoxyinosine 5'-phosphate + Diphosphate (R03531, EC 3.6.1.66). Catalysed by XTP/dITP diphosphohydrolase: rdgB.
  3'-AMP => Adenosine. 3'-AMP + H2O <=> Adenosine + Orthophosphate (R01562, EC 3.1.3.6). Catalysed by 5'/3'-nucleotidase: surE.
  Guanosine 3'-phosphate => Guanosine. Guanosine 3'-phosphate + H2O <=> Guanosine + Orthophosphate (R02148, EC 3.1.3.6). Catalysed by 5'/3'-nucleotidase: surE.
  Sulfate => Adenylyl sulfate. ATP + Sulfate <=> Diphosphate + Adenylyl sulfate (R00529, EC 2.7.7.4). Catalysed by sulfate adenylyltransferase subunit 1: cysN (MTO68_04435); sulfate adenylyltransferase subunit 2: cysD (MTO68_04430).

[Modules complete in this genome]
  De novo purine biosynthesis, PRPP + glutamine => IMP (M00048)
  Adenine ribonucleotide biosynthesis, IMP => ADP,ATP (M00049)
